AGORA2 Klebsiella pneumoniae subsp pneumoniae WGLW5: Unassigned
Organism: Klebsiella pneumoniae subsp pneumoniae WGLW5
5 reactions and 11 genes.
Reactions are grouped by the subsystem they have in other AGORA2 strains.

reaction | equation | compartment | EC | gene rule | PMID
Propanoate:CoA ligase (AMP-forming) irreversible | ATP + H+ + Propionate -> Propinol adenylate + Diphosphate | cytoplasm | - | WP_002885145.1 or HMPREF1308_RS04455 | -
Propinol Adenylate:Coa Ligase (AMP-Forming) Ec:6.2.1.17 Ec:6.2.1.1 | Propinol adenylate + CoA <-> AMP + H+ + Propanoyl-CoA | cytoplasm | 6.2.1.17 | HMPREF1308_RS04455 or WP_002885145.1 | -
ATP:(R)-Glycerate 3-Phosphotransferase Ec:2.7.1.31 | ATP + D-glycerate -> 3-Phospho-D-glycerate + ADP + H+ | cytoplasm | 2.7.1.31 | HMPREF1308_RS19855 or WP_002915222.1 or WP_004184050.1 or HMPREF1308_RS10515 or HMPREF1308_RS18040 or WP_002907739.1 or HMPREF1308_RS12275 or HMPREF1308_RS16745 | -
Isocitrate:NADP+ Oxidoreductase (Decarboxylating) Ec:1.1.1.42 | Isocitrate + NADP+ <-> oxalatosuccinate(3-) + H+ + NADPH | cytoplasm | 1.1.1.42 | HMPREF1308_RS20400 | -
Oxalosuccinate:NADP+ Oxidoreductase (Decarboxylating) Ec:1.1.1.42 | oxalatosuccinate(3-) + H+ -> 2-Oxoglutarate + CO2 | cytoplasm | 1.1.1.42 | HMPREF1308_RS20400 | -